Pathway: Metabolic pathways - Calonectris borealis (Cory's shearwater) (part 1 of 13)
KEGG pathway cbor01100
Organism: Calonectris borealis (Cory's shearwater) (Eukaryotes > Animals > Birds > other Neoaves)
The steps and any description are KEGG's general ones. This genome's genes are matched to them by orthology.
Only part of this genome's gene assignments is listed here.
Class: Pathway map

Fatty acid biosynthesis, elongation (module M00083, complete in this genome):
(1) Acetyl-[acyl-carrier protein] + Malonyl-[acyl-carrier protein] <=> Acetoacetyl-[acp]. Acetyl-[acyl-carrier protein] + Malonyl-[acyl-carrier protein] <=> Acetoacetyl-[acp] + CO2 + Acyl-carrier protein (R04355, EC 2.3.1.179, 2.3.1.85). Catalysed by fatty acid synthase, animal type: FASN (142090822); 3-oxoacyl-[acyl-carrier-protein] synthase II: OXSM (142079350).
(2) Acetoacetyl-[acp] <=> (3R)-3-Hydroxybutanoyl-[acyl-carrier protein]. (3R)-3-Hydroxybutanoyl-[acyl-carrier protein] + NADP+ <=> Acetoacetyl-[acp] + NADPH + H+ (R04533, EC 2.3.1.85, 1.1.1.-). Catalysed by fatty acid synthase, animal type: FASN; carbonyl reductase 4 / 3-oxoacyl-[acyl-carrier protein] reductase beta subunit: CBR4 (142081950).
(3) (3R)-3-Hydroxybutanoyl-[acyl-carrier protein] <=> But-2-enoyl-[acyl-carrier protein]. (3R)-3-Hydroxybutanoyl-[acyl-carrier protein] <=> But-2-enoyl-[acyl-carrier protein] + H2O (R04428, EC 2.3.1.85, 4.2.1.-). Catalysed by fatty acid synthase, animal type: FASN; 3-hydroxyacyl-thioester dehydratase, animal type: HTD2 (142086136).
(4) But-2-enoyl-[acyl-carrier protein] <=> Butyryl-[acp]. Butyryl-[acp] + NADP+ <=> But-2-enoyl-[acyl-carrier protein] + NADPH + H+ (R04430, EC 2.3.1.85, 1.3.1.-). Catalysed by fatty acid synthase, animal type: FASN; mitochondrial enoyl-[acyl-carrier protein] reductase / trans-2-enoyl-CoA reductase: MECR (142092941).
(5) Butyryl-[acp] + Malonyl-[acyl-carrier protein] <=> 3-Oxohexanoyl-[acp]. Butyryl-[acp] + Malonyl-[acyl-carrier protein] <=> 3-Oxohexanoyl-[acp] + CO2 + Acyl-carrier protein (R04952, EC 2.3.1.179, 2.3.1.85). Catalysed by fatty acid synthase, animal type: FASN; 3-oxoacyl-[acyl-carrier-protein] synthase II: OXSM.
(6) 3-Oxohexanoyl-[acp] <=> (3R)-3-Hydroxyhexanoyl-[acyl-carrier protein]. (3R)-3-Hydroxyhexanoyl-[acyl-carrier protein] + NADP+ <=> 3-Oxohexanoyl-[acp] + NADPH + H+ (R04953, EC 2.3.1.85, 1.1.1.-). Catalysed by fatty acid synthase, animal type: FASN; carbonyl reductase 4 / 3-oxoacyl-[acyl-carrier protein] reductase beta subunit: CBR4.
(7) (3R)-3-Hydroxyhexanoyl-[acyl-carrier protein] <=> trans-Hex-2-enoyl-[acp]. (3R)-3-Hydroxyhexanoyl-[acyl-carrier protein] <=> trans-Hex-2-enoyl-[acp] + H2O (R04954, EC 2.3.1.85, 4.2.1.-). Catalysed by fatty acid synthase, animal type: FASN; 3-hydroxyacyl-thioester dehydratase, animal type: HTD2.
(8) trans-Hex-2-enoyl-[acp] <=> Hexanoyl-[acp]. Hexanoyl-[acp] + NADP+ <=> trans-Hex-2-enoyl-[acp] + NADPH + H+ (R04956, EC 2.3.1.85, 1.3.1.-). Catalysed by fatty acid synthase, animal type: FASN; mitochondrial enoyl-[acyl-carrier protein] reductase / trans-2-enoyl-CoA reductase: MECR.
(9) Hexanoyl-[acp] + Malonyl-[acyl-carrier protein] <=> 3-Oxooctanoyl-[acp]. Hexanoyl-[acp] + Malonyl-[acyl-carrier protein] <=> 3-Oxooctanoyl-[acp] + CO2 + Acyl-carrier protein (R04957, EC 2.3.1.179, 2.3.1.85). Catalysed by fatty acid synthase, animal type: FASN; 3-oxoacyl-[acyl-carrier-protein] synthase II: OXSM.
(10) 3-Oxooctanoyl-[acp] <=> (3R)-3-Hydroxyoctanoyl-[acyl-carrier protein]. (3R)-3-Hydroxyoctanoyl-[acyl-carrier protein] + NADP+ <=> 3-Oxooctanoyl-[acp] + NADPH + H+ (R04536, EC 2.3.1.85, 1.1.1.-). Catalysed by fatty acid synthase, animal type: FASN; carbonyl reductase 4 / 3-oxoacyl-[acyl-carrier protein] reductase beta subunit: CBR4.
(11) (3R)-3-Hydroxyoctanoyl-[acyl-carrier protein] <=> trans-Oct-2-enoyl-[acp]. (3R)-3-Hydroxyoctanoyl-[acyl-carrier protein] <=> trans-Oct-2-enoyl-[acp] + H2O (R04537, EC 2.3.1.85, 4.2.1.-). Catalysed by fatty acid synthase, animal type: FASN; 3-hydroxyacyl-thioester dehydratase, animal type: HTD2.
(12) trans-Oct-2-enoyl-[acp] <=> Octanoyl-[acp]. Octanoyl-[acp] + NADP+ <=> trans-Oct-2-enoyl-[acp] + NADPH + H+ (R04959, EC 2.3.1.85, 1.3.1.-). Catalysed by fatty acid synthase, animal type: FASN; mitochondrial enoyl-[acyl-carrier protein] reductase / trans-2-enoyl-CoA reductase: MECR.
(13) Octanoyl-[acp] + Malonyl-[acyl-carrier protein] <=> 3-Oxodecanoyl-[acp]. Octanoyl-[acp] + Malonyl-[acyl-carrier protein] <=> 3-Oxodecanoyl-[acp] + CO2 + Acyl-carrier protein (R04960, EC 2.3.1.179, 2.3.1.85). Catalysed by fatty acid synthase, animal type: FASN; 3-oxoacyl-[acyl-carrier-protein] synthase II: OXSM.
(14) 3-Oxodecanoyl-[acp] <=> (3R)-3-Hydroxydecanoyl-[acyl-carrier protein]. (3R)-3-Hydroxydecanoyl-[acyl-carrier protein] + NADP+ <=> 3-Oxodecanoyl-[acp] + NADPH (R04534, EC 2.3.1.85, 1.1.1.-). Catalysed by fatty acid synthase, animal type: FASN; carbonyl reductase 4 / 3-oxoacyl-[acyl-carrier protein] reductase beta subunit: CBR4.
(15) (3R)-3-Hydroxydecanoyl-[acyl-carrier protein] <=> trans-Dec-2-enoyl-[acp]. (3R)-3-Hydroxydecanoyl-[acyl-carrier protein] <=> trans-Dec-2-enoyl-[acp] + H2O (R04535, EC 2.3.1.85, 4.2.1.-). Catalysed by fatty acid synthase, animal type: FASN; 3-hydroxyacyl-thioester dehydratase, animal type: HTD2.
(16) trans-Dec-2-enoyl-[acp] <=> Decanoyl-[acp]. Decanoyl-[acp] + NADP+ <=> trans-Dec-2-enoyl-[acp] + NADPH + H+ (R04962, EC 2.3.1.85, 1.3.1.-). Catalysed by fatty acid synthase, animal type: FASN; mitochondrial enoyl-[acyl-carrier protein] reductase / trans-2-enoyl-CoA reductase: MECR.
(17) Decanoyl-[acp] + Malonyl-[acyl-carrier protein] <=> 3-Oxododecanoyl-[acp]. Decanoyl-[acp] + Malonyl-[acyl-carrier protein] <=> 3-Oxododecanoyl-[acp] + CO2 + Acyl-carrier protein (R04963, EC 2.3.1.179, 2.3.1.85). Catalysed by fatty acid synthase, animal type: FASN; 3-oxoacyl-[acyl-carrier-protein] synthase II: OXSM.
(18) 3-Oxododecanoyl-[acp] <=> (3R)-3-Hydroxydodecanoyl-[acyl-carrier protein]. (3R)-3-Hydroxydodecanoyl-[acyl-carrier protein] + NADP+ <=> 3-Oxododecanoyl-[acp] + NADPH + H+ (R04964, EC 2.3.1.85, 1.1.1.-). Catalysed by fatty acid synthase, animal type: FASN; carbonyl reductase 4 / 3-oxoacyl-[acyl-carrier protein] reductase beta subunit: CBR4.
(19) (3R)-3-Hydroxydodecanoyl-[acyl-carrier protein] <=> trans-Dodec-2-enoyl-[acp]. (3R)-3-Hydroxydodecanoyl-[acyl-carrier protein] <=> trans-Dodec-2-enoyl-[acp] + H2O (R04965, EC 2.3.1.85, 4.2.1.-). Catalysed by fatty acid synthase, animal type: FASN; 3-hydroxyacyl-thioester dehydratase, animal type: HTD2.
(20) trans-Dodec-2-enoyl-[acp] <=> Dodecanoyl-[acyl-carrier protein]. Dodecanoyl-[acyl-carrier protein] + NADP+ <=> trans-Dodec-2-enoyl-[acp] + NADPH + H+ (R04725, EC 2.3.1.85, 1.3.1.-). Catalysed by fatty acid synthase, animal type: FASN; mitochondrial enoyl-[acyl-carrier protein] reductase / trans-2-enoyl-CoA reductase: MECR.
(21) Dodecanoyl-[acyl-carrier protein] + Malonyl-[acyl-carrier protein] <=> 3-Oxotetradecanoyl-[acp]. Dodecanoyl-[acyl-carrier protein] + Malonyl-[acyl-carrier protein] <=> 3-Oxotetradecanoyl-[acp] + CO2 + Acyl-carrier protein (R04726, EC 2.3.1.179, 2.3.1.85). Catalysed by fatty acid synthase, animal type: FASN; 3-oxoacyl-[acyl-carrier-protein] synthase II: OXSM.
(22) 3-Oxotetradecanoyl-[acp] <=> (3R)-3-Hydroxytetradecanoyl-[acyl-carrier protein]. (3R)-3-Hydroxytetradecanoyl-[acyl-carrier protein] + NADP+ <=> 3-Oxotetradecanoyl-[acp] + NADPH + H+ (R04566, EC 2.3.1.85, 1.1.1.-). Catalysed by fatty acid synthase, animal type: FASN; carbonyl reductase 4 / 3-oxoacyl-[acyl-carrier protein] reductase beta subunit: CBR4.
(23) (3R)-3-Hydroxytetradecanoyl-[acyl-carrier protein] <=> trans-Tetradec-2-enoyl-[acp]. (3R)-3-Hydroxytetradecanoyl-[acyl-carrier protein] <=> trans-Tetradec-2-enoyl-[acp] + H2O (R04568, EC 2.3.1.85, 4.2.1.-). Catalysed by fatty acid synthase, animal type: FASN; 3-hydroxyacyl-thioester dehydratase, animal type: HTD2.
(24) trans-Tetradec-2-enoyl-[acp] <=> Tetradecanoyl-[acp]. Tetradecanoyl-[acp] + NADP+ <=> trans-Tetradec-2-enoyl-[acp] + NADPH + H+ (R04967, EC 2.3.1.85, 1.3.1.-). Catalysed by fatty acid synthase, animal type: FASN; mitochondrial enoyl-[acyl-carrier protein] reductase / trans-2-enoyl-CoA reductase: MECR.
(25) Tetradecanoyl-[acp] + Malonyl-[acyl-carrier protein] <=> 3-Oxohexadecanoyl-[acp]. Tetradecanoyl-[acp] + Malonyl-[acyl-carrier protein] <=> 3-Oxohexadecanoyl-[acp] + CO2 + Acyl-carrier protein (R04968, EC 2.3.1.179, 2.3.1.85). Catalysed by fatty acid synthase, animal type: FASN; 3-oxoacyl-[acyl-carrier-protein] synthase II: OXSM.
(26) 3-Oxohexadecanoyl-[acp] <=> (3R)-3-Hydroxypalmitoyl-[acyl-carrier protein]. (3R)-3-Hydroxypalmitoyl-[acyl-carrier protein] + NADP+ <=> 3-Oxohexadecanoyl-[acp] + NADPH + H+ (R04543, EC 2.3.1.85, 1.1.1.-). Catalysed by fatty acid synthase, animal type: FASN; carbonyl reductase 4 / 3-oxoacyl-[acyl-carrier protein] reductase beta subunit: CBR4.
(27) (3R)-3-Hydroxypalmitoyl-[acyl-carrier protein] <=> trans-Hexadec-2-enoyl-[acp]. (3R)-3-Hydroxypalmitoyl-[acyl-carrier protein] <=> trans-Hexadec-2-enoyl-[acp] + H2O (R04544, EC 2.3.1.85, 4.2.1.-). Catalysed by fatty acid synthase, animal type: FASN; 3-hydroxyacyl-thioester dehydratase, animal type: HTD2.
(28) trans-Hexadec-2-enoyl-[acp] <=> Hexadecanoyl-[acp]. Hexadecanoyl-[acp] + NADP+ <=> trans-Hexadec-2-enoyl-[acp] + NADPH + H+ (R04970, EC 2.3.1.85, 1.3.1.-). Catalysed by fatty acid synthase, animal type: FASN; mitochondrial enoyl-[acyl-carrier protein] reductase / trans-2-enoyl-CoA reductase: MECR.

beta-Oxidation (module M00087, complete in this genome):
(1) Palmitoyl-CoA <=> trans-Hexadec-2-enoyl-CoA. Palmitoyl-CoA + FAD <=> trans-Hexadec-2-enoyl-CoA + FADH2 (R01279, EC 1.3.3.6, 1.3.8.7, 1.3.8.8, 1.3.8.9). Catalysed by acyl-CoA oxidase: ACOX3 (142081707), ACOX1 (142091099); acyl-CoA dehydrogenase: 142076356, ACADM (142084666); long-chain-acyl-CoA dehydrogenase: ACADL (142083779); very long chain acyl-CoA dehydrogenase: ACADVL (142074453).
(2) trans-Hexadec-2-enoyl-CoA <=> (S)-3-Hydroxyhexadecanoyl-CoA. (S)-3-Hydroxyhexadecanoyl-CoA <=> trans-Hexadec-2-enoyl-CoA + H2O (R04738, EC 4.2.1.17). Catalysed by enoyl-CoA hydratase: ECHS1 (142084015); enoyl-CoA hydratase / 3-hydroxyacyl-CoA dehydrogenase / 3,2-trans-enoyl-CoA isomerase: EHHADH (142085716); enoyl-CoA hydratase / long-chain 3-hydroxyacyl-CoA dehydrogenase: HADHA (142080011).
(3) (S)-3-Hydroxyhexadecanoyl-CoA <=> 3-Oxopalmitoyl-CoA. (S)-3-Hydroxyhexadecanoyl-CoA + NAD+ <=> 3-Oxopalmitoyl-CoA + NADH + H+ (R04737, EC 1.1.1.211, 1.1.1.35). Catalysed by 3-hydroxyacyl-CoA dehydrogenase: HADH (142082083); enoyl-CoA hydratase / 3-hydroxyacyl-CoA dehydrogenase / 3,2-trans-enoyl-CoA isomerase: EHHADH; enoyl-CoA hydratase / long-chain 3-hydroxyacyl-CoA dehydrogenase: HADHA.
(4) 3-Oxopalmitoyl-CoA <=> Tetradecanoyl-CoA + Acetyl-CoA. Tetradecanoyl-CoA + Acetyl-CoA <=> CoA + 3-Oxopalmitoyl-CoA (R03991, EC 2.3.1.16). Catalysed by acetyl-CoA acyltransferase 2: 142075073, 142076065; acetyl-CoA acyltransferase: HADHB (142080013); acetyl-CoA acyltransferase 1: ACAA1 (142079662).
(5) Tetradecanoyl-CoA <=> trans-Tetradec-2-enoyl-CoA. Tetradecanoyl-CoA + FAD <=> trans-Tetradec-2-enoyl-CoA + FADH2 (R03990, EC 1.3.3.6, 1.3.8.7, 1.3.8.8, 1.3.8.9). Catalysed by acyl-CoA oxidase: ACOX3, ACOX1; acyl-CoA dehydrogenase: 142076356, ACADM; long-chain-acyl-CoA dehydrogenase: ACADL; very long chain acyl-CoA dehydrogenase: ACADVL.
(6) trans-Tetradec-2-enoyl-CoA <=> (S)-3-Hydroxytetradecanoyl-CoA. (S)-3-Hydroxytetradecanoyl-CoA <=> trans-Tetradec-2-enoyl-CoA + H2O (R04740, EC 4.2.1.17). Catalysed by enoyl-CoA hydratase: ECHS1; enoyl-CoA hydratase / 3-hydroxyacyl-CoA dehydrogenase / 3,2-trans-enoyl-CoA isomerase: EHHADH; enoyl-CoA hydratase / long-chain 3-hydroxyacyl-CoA dehydrogenase: HADHA.
(7) (S)-3-Hydroxytetradecanoyl-CoA <=> 3-Oxotetradecanoyl-CoA. (S)-3-Hydroxytetradecanoyl-CoA + NAD+ <=> 3-Oxotetradecanoyl-CoA + NADH (R04739, EC 1.1.1.211, 1.1.1.35). Catalysed by 3-hydroxyacyl-CoA dehydrogenase: HADH; enoyl-CoA hydratase / 3-hydroxyacyl-CoA dehydrogenase / 3,2-trans-enoyl-CoA isomerase: EHHADH; enoyl-CoA hydratase / long-chain 3-hydroxyacyl-CoA dehydrogenase: HADHA.
(8) 3-Oxotetradecanoyl-CoA <=> Lauroyl-CoA + Acetyl-CoA. Lauroyl-CoA + Acetyl-CoA <=> CoA + 3-Oxotetradecanoyl-CoA (R03858, EC 2.3.1.16). Catalysed by acetyl-CoA acyltransferase 2: 142075073, 142076065; acetyl-CoA acyltransferase: HADHB; acetyl-CoA acyltransferase 1: ACAA1.
(9) Lauroyl-CoA <=> 2-trans-Dodecenoyl-CoA. Lauroyl-CoA + FAD <=> 2-trans-Dodecenoyl-CoA + FADH2 (R03857, EC 1.3.3.6, 1.3.8.7, 1.3.8.8). Catalysed by acyl-CoA oxidase: ACOX3, ACOX1; acyl-CoA dehydrogenase: 142076356, ACADM; long-chain-acyl-CoA dehydrogenase: ACADL.
(10) 2-trans-Dodecenoyl-CoA <=> (S)-3-Hydroxydodecanoyl-CoA. (S)-3-Hydroxydodecanoyl-CoA <=> 2-trans-Dodecenoyl-CoA + H2O (R04170, EC 4.2.1.17). Catalysed by enoyl-CoA hydratase: ECHS1; enoyl-CoA hydratase / 3-hydroxyacyl-CoA dehydrogenase / 3,2-trans-enoyl-CoA isomerase: EHHADH; enoyl-CoA hydratase / long-chain 3-hydroxyacyl-CoA dehydrogenase: HADHA.
(11) (S)-3-Hydroxydodecanoyl-CoA <=> 3-Oxododecanoyl-CoA. (S)-3-Hydroxydodecanoyl-CoA + NAD+ <=> 3-Oxododecanoyl-CoA + NADH + H+ (R04741, EC 1.1.1.211, 1.1.1.35). Catalysed by 3-hydroxyacyl-CoA dehydrogenase: HADH; enoyl-CoA hydratase / 3-hydroxyacyl-CoA dehydrogenase / 3,2-trans-enoyl-CoA isomerase: EHHADH; enoyl-CoA hydratase / long-chain 3-hydroxyacyl-CoA dehydrogenase: HADHA.
(12) 3-Oxododecanoyl-CoA <=> Decanoyl-CoA + Acetyl-CoA. Decanoyl-CoA + Acetyl-CoA <=> CoA + 3-Oxododecanoyl-CoA (R04742, EC 2.3.1.16). Catalysed by acetyl-CoA acyltransferase 2: 142075073, 142076065; acetyl-CoA acyltransferase: HADHB; acetyl-CoA acyltransferase 1: ACAA1.
(13) Decanoyl-CoA <=> trans-Dec-2-enoyl-CoA. Decanoyl-CoA + FAD <=> trans-Dec-2-enoyl-CoA + FADH2 (R04754, EC 1.3.3.6, 1.3.8.7, 1.3.8.8). Catalysed by acyl-CoA oxidase: ACOX3, ACOX1; acyl-CoA dehydrogenase: 142076356, ACADM; long-chain-acyl-CoA dehydrogenase: ACADL.
(14) trans-Dec-2-enoyl-CoA <=> (S)-Hydroxydecanoyl-CoA. (S)-Hydroxydecanoyl-CoA <=> trans-Dec-2-enoyl-CoA + H2O (R04744, EC 4.2.1.17). Catalysed by enoyl-CoA hydratase: ECHS1; enoyl-CoA hydratase / 3-hydroxyacyl-CoA dehydrogenase / 3,2-trans-enoyl-CoA isomerase: EHHADH; enoyl-CoA hydratase / long-chain 3-hydroxyacyl-CoA dehydrogenase: HADHA.
(15) (S)-Hydroxydecanoyl-CoA <=> 3-Oxodecanoyl-CoA. (S)-Hydroxydecanoyl-CoA + NAD+ <=> 3-Oxodecanoyl-CoA + NADH + H+ (R04743, EC 1.1.1.211, 1.1.1.35). Catalysed by 3-hydroxyacyl-CoA dehydrogenase: HADH; enoyl-CoA hydratase / 3-hydroxyacyl-CoA dehydrogenase / 3,2-trans-enoyl-CoA isomerase: EHHADH; enoyl-CoA hydratase / long-chain 3-hydroxyacyl-CoA dehydrogenase: HADHA.
(16) 3-Oxodecanoyl-CoA <=> Octanoyl-CoA + Acetyl-CoA. Octanoyl-CoA + Acetyl-CoA <=> CoA + 3-Oxodecanoyl-CoA (R03778, EC 2.3.1.16). Catalysed by acetyl-CoA acyltransferase 2: 142075073, 142076065; acetyl-CoA acyltransferase: HADHB; acetyl-CoA acyltransferase 1: ACAA1.
(17) Octanoyl-CoA <=> trans-Oct-2-enoyl-CoA. Octanoyl-CoA + FAD <=> trans-Oct-2-enoyl-CoA + FADH2 (R03777, EC 1.3.3.6, 1.3.8.7, 1.3.8.8). Catalysed by acyl-CoA oxidase: ACOX3, ACOX1; acyl-CoA dehydrogenase: 142076356, ACADM; long-chain-acyl-CoA dehydrogenase: ACADL.
(18) trans-Oct-2-enoyl-CoA <=> (S)-3-Hydroxyoctanoyl-CoA. (S)-3-Hydroxyoctanoyl-CoA <=> trans-Oct-2-enoyl-CoA + H2O (R04746, EC 4.2.1.17). Catalysed by enoyl-CoA hydratase: ECHS1; enoyl-CoA hydratase / 3-hydroxyacyl-CoA dehydrogenase / 3,2-trans-enoyl-CoA isomerase: EHHADH; enoyl-CoA hydratase / long-chain 3-hydroxyacyl-CoA dehydrogenase: HADHA.
(19) (S)-3-Hydroxyoctanoyl-CoA <=> 3-Oxooctanoyl-CoA. (S)-3-Hydroxyoctanoyl-CoA + NAD+ <=> 3-Oxooctanoyl-CoA + NADH + H+ (R04745, EC 1.1.1.211, 1.1.1.35). Catalysed by 3-hydroxyacyl-CoA dehydrogenase: HADH; enoyl-CoA hydratase / 3-hydroxyacyl-CoA dehydrogenase / 3,2-trans-enoyl-CoA isomerase: EHHADH; enoyl-CoA hydratase / long-chain 3-hydroxyacyl-CoA dehydrogenase: HADHA.
(20) 3-Oxooctanoyl-CoA <=> Hexanoyl-CoA + Acetyl-CoA. Hexanoyl-CoA + Acetyl-CoA <=> CoA + 3-Oxooctanoyl-CoA (R04747, EC 2.3.1.16). Catalysed by acetyl-CoA acyltransferase 2: 142075073, 142076065; acetyl-CoA acyltransferase: HADHB; acetyl-CoA acyltransferase 1: ACAA1.
(21) Hexanoyl-CoA <=> trans-Hex-2-enoyl-CoA. Hexanoyl-CoA + FAD <=> trans-Hex-2-enoyl-CoA + FADH2 (R04751, EC 1.3.3.6, 1.3.8.1, 1.3.8.5, 1.3.8.7, 1.3.8.8). Catalysed by acyl-CoA oxidase: ACOX3, ACOX1; butyryl-CoA dehydrogenase: ACADS (142090071); acyl-CoA dehydrogenase: 142076356, ACADM; long-chain-acyl-CoA dehydrogenase: ACADL; short-chain 2-methylacyl-CoA dehydrogenase: ACADSB (142084467).
(22) trans-Hex-2-enoyl-CoA <=> (S)-Hydroxyhexanoyl-CoA. (S)-Hydroxyhexanoyl-CoA <=> trans-Hex-2-enoyl-CoA + H2O (R04749, EC 4.2.1.17). Catalysed by enoyl-CoA hydratase: ECHS1; enoyl-CoA hydratase / 3-hydroxyacyl-CoA dehydrogenase / 3,2-trans-enoyl-CoA isomerase: EHHADH; enoyl-CoA hydratase / long-chain 3-hydroxyacyl-CoA dehydrogenase: HADHA.
(23) (S)-Hydroxyhexanoyl-CoA <=> 3-Oxohexanoyl-CoA. (S)-Hydroxyhexanoyl-CoA + NAD+ <=> 3-Oxohexanoyl-CoA + NADH + H+ (R04748, EC 1.1.1.211, 1.1.1.35). Catalysed by 3-hydroxyacyl-CoA dehydrogenase: HADH; enoyl-CoA hydratase / 3-hydroxyacyl-CoA dehydrogenase / 3,2-trans-enoyl-CoA isomerase: EHHADH; enoyl-CoA hydratase / long-chain 3-hydroxyacyl-CoA dehydrogenase: HADHA.
(24) 3-Oxohexanoyl-CoA <=> Butanoyl-CoA + Acetyl-CoA. Acetyl-CoA + Butanoyl-CoA <=> CoA + 3-Oxohexanoyl-CoA (R01177, EC 2.3.1.16, 2.3.1.9). Catalysed by acetyl-CoA C-acetyltransferase: ACAT1 (142077829), ACAT2 (142080580); acetyl-CoA acyltransferase 2: 142075073, 142076065; acetyl-CoA acyltransferase: HADHB; acetyl-CoA acyltransferase 1: ACAA1.
(25) Butanoyl-CoA <=> Crotonoyl-CoA. Butanoyl-CoA + FAD <=> FADH2 + Crotonoyl-CoA (R01175, EC 1.3.3.6, 1.3.8.1, 1.3.8.7). Catalysed by acyl-CoA oxidase: ACOX3, ACOX1; butyryl-CoA dehydrogenase: ACADS; acyl-CoA dehydrogenase: 142076356, ACADM; short-chain 2-methylacyl-CoA dehydrogenase: ACADSB.
(26) Crotonoyl-CoA <=> (S)-3-Hydroxybutanoyl-CoA. (S)-3-Hydroxybutanoyl-CoA <=> Crotonoyl-CoA + H2O (R03026, EC 4.2.1.17). Catalysed by enoyl-CoA hydratase: ECHS1; enoyl-CoA hydratase / 3-hydroxyacyl-CoA dehydrogenase / 3,2-trans-enoyl-CoA isomerase: EHHADH; enoyl-CoA hydratase / long-chain 3-hydroxyacyl-CoA dehydrogenase: HADHA.
(27) (S)-3-Hydroxybutanoyl-CoA <=> Acetoacetyl-CoA. (S)-3-Hydroxybutanoyl-CoA + NAD+ <=> Acetoacetyl-CoA + NADH + H+ (R01975, EC 1.1.1.35). Catalysed by 3-hydroxyacyl-CoA dehydrogenase: HADH; enoyl-CoA hydratase / 3-hydroxyacyl-CoA dehydrogenase / 3,2-trans-enoyl-CoA isomerase: EHHADH.
(28) Acetoacetyl-CoA <=> Acetyl-CoA. 2 Acetyl-CoA <=> CoA + Acetoacetyl-CoA (R00238, EC 2.3.1.16, 2.3.1.9). Catalysed by acetyl-CoA C-acetyltransferase: ACAT1, ACAT2; acetyl-CoA acyltransferase 2: 142075073, 142076065; acetyl-CoA acyltransferase: HADHB; acetyl-CoA acyltransferase 1: ACAA1.

Fatty acid elongation in mitochondria (module M00085, complete in this genome):
(1) Acyl-CoA + Acetyl-CoA => 3-Oxoacyl-CoA. Acyl-CoA + Acetyl-CoA <=> CoA + 3-Oxoacyl-CoA (R00391, EC 2.3.1.16). Catalysed by acetyl-CoA acyltransferase 2: 142075073, 142076065; acetyl-CoA acyltransferase: HADHB.
(2) 3-Oxoacyl-CoA => (3S)-3-Hydroxyacyl-CoA. (3S)-3-Hydroxyacyl-CoA + NAD+ <=> 3-Oxoacyl-CoA + NADH + H+ (R01778, EC 1.1.1.211, 1.1.1.35). Catalysed by 3-hydroxyacyl-CoA dehydrogenase: HADH; enoyl-CoA hydratase / long-chain 3-hydroxyacyl-CoA dehydrogenase: HADHA.
(3) (3S)-3-Hydroxyacyl-CoA => trans-2,3-Dehydroacyl-CoA. (3S)-3-Hydroxyacyl-CoA <=> trans-2,3-Dehydroacyl-CoA + H2O (R02685, EC 4.2.1.17). Catalysed by enoyl-CoA hydratase: ECHS1; enoyl-CoA hydratase / long-chain 3-hydroxyacyl-CoA dehydrogenase: HADHA.
(4) trans-2,3-Dehydroacyl-CoA => Acyl-CoA. Acyl-CoA + NADP+ <=> trans-2,3-Dehydroacyl-CoA + NADPH + H+ (R07162, EC 1.3.1.38). Catalysed by mitochondrial enoyl-[acyl-carrier protein] reductase / trans-2-enoyl-CoA reductase: MECR.
(5) From the substrate of step 1: Butanoyl-CoA + Acetyl-CoA <=> 3-Oxohexanoyl-CoA. Reaction R01177 (ACAT1, ACAT2, 142075073, 142076065, HADHB, ACAA1), as in step 24 of module M00087.
(6) 3-Oxohexanoyl-CoA <=> (S)-Hydroxyhexanoyl-CoA. Reaction R04748 (HADH, EHHADH, HADHA), as in step 23 of module M00087.
(7) (S)-Hydroxyhexanoyl-CoA <=> trans-Hex-2-enoyl-CoA. Reaction R04749 (ECHS1, EHHADH, HADHA), as in step 22 of module M00087.
(8) trans-Hex-2-enoyl-CoA <=> Hexanoyl-CoA. trans-Hex-2-enoyl-CoA + NADPH + H+ <=> Hexanoyl-CoA + NADP+ (R06985, EC 1.3.1.38). Catalysed by mitochondrial enoyl-[acyl-carrier protein] reductase / trans-2-enoyl-CoA reductase: MECR.
(9) Hexanoyl-CoA + Acetyl-CoA <=> 3-Oxooctanoyl-CoA. Reaction R04747 (142075073, 142076065, HADHB, ACAA1), as in step 20 of module M00087.
(10) 3-Oxooctanoyl-CoA <=> (S)-3-Hydroxyoctanoyl-CoA. Reaction R04745 (HADH, EHHADH, HADHA), as in step 19 of module M00087.
(11) (S)-3-Hydroxyoctanoyl-CoA <=> trans-Oct-2-enoyl-CoA. Reaction R04746 (ECHS1, EHHADH, HADHA), as in step 18 of module M00087.
(12) trans-Oct-2-enoyl-CoA <=> Octanoyl-CoA. Octanoyl-CoA + NADP+ <=> trans-Oct-2-enoyl-CoA + NADPH + H+ (R03776, EC 1.3.1.38). Catalysed by mitochondrial enoyl-[acyl-carrier protein] reductase / trans-2-enoyl-CoA reductase: MECR.
(13) Octanoyl-CoA + Acetyl-CoA <=> 3-Oxodecanoyl-CoA. Reaction R03778 (142075073, 142076065, HADHB, ACAA1), as in step 16 of module M00087.
(14) 3-Oxodecanoyl-CoA <=> (S)-Hydroxydecanoyl-CoA. Reaction R04743 (HADH, EHHADH, HADHA), as in step 15 of module M00087.
(15) (S)-Hydroxydecanoyl-CoA <=> trans-Dec-2-enoyl-CoA. Reaction R04744 (ECHS1, EHHADH, HADHA), as in step 14 of module M00087.
(16) trans-Dec-2-enoyl-CoA <=> Decanoyl-CoA. Decanoyl-CoA + NADP+ <=> trans-Dec-2-enoyl-CoA + NADPH + H+ (R04753, EC 1.3.1.38). Catalysed by mitochondrial enoyl-[acyl-carrier protein] reductase / trans-2-enoyl-CoA reductase: MECR.
(17) Decanoyl-CoA + Acetyl-CoA <=> 3-Oxododecanoyl-CoA. Reaction R04742 (142075073, 142076065, HADHB, ACAA1), as in step 12 of module M00087.
(18) 3-Oxododecanoyl-CoA <=> (S)-3-Hydroxydodecanoyl-CoA. Reaction R04741 (HADH, EHHADH, HADHA), as in step 11 of module M00087.
(19) (S)-3-Hydroxydodecanoyl-CoA <=> 2-trans-Dodecenoyl-CoA. Reaction R04170 (ECHS1, EHHADH, HADHA), as in step 10 of module M00087.
(20) 2-trans-Dodecenoyl-CoA <=> Lauroyl-CoA. Lauroyl-CoA + NADP+ <=> 2-trans-Dodecenoyl-CoA + NADPH + H+ (R03856, EC 1.3.1.38). Catalysed by mitochondrial enoyl-[acyl-carrier protein] reductase / trans-2-enoyl-CoA reductase: MECR.
(21) Lauroyl-CoA + Acetyl-CoA <=> 3-Oxotetradecanoyl-CoA. Reaction R03858 (142075073, 142076065, HADHB, ACAA1), as in step 8 of module M00087.
(22) 3-Oxotetradecanoyl-CoA <=> (S)-3-Hydroxytetradecanoyl-CoA. Reaction R04739 (HADH, EHHADH, HADHA), as in step 7 of module M00087.
(23) (S)-3-Hydroxytetradecanoyl-CoA <=> trans-Tetradec-2-enoyl-CoA. Reaction R04740 (ECHS1, EHHADH, HADHA), as in step 6 of module M00087.
(24) trans-Tetradec-2-enoyl-CoA <=> Tetradecanoyl-CoA. Tetradecanoyl-CoA + NADP+ <=> trans-Tetradec-2-enoyl-CoA + NADPH + H+ (R03989, EC 1.3.1.38). Catalysed by mitochondrial enoyl-[acyl-carrier protein] reductase / trans-2-enoyl-CoA reductase: MECR.
(25) Tetradecanoyl-CoA + Acetyl-CoA <=> 3-Oxopalmitoyl-CoA. Reaction R03991 (142075073, 142076065, HADHB, ACAA1), as in step 4 of module M00087.
(26) 3-Oxopalmitoyl-CoA <=> (S)-3-Hydroxyhexadecanoyl-CoA. Reaction R04737 (HADH, EHHADH, HADHA), as in step 3 of module M00087.
(27) (S)-3-Hydroxyhexadecanoyl-CoA <=> trans-Hexadec-2-enoyl-CoA. Reaction R04738 (ECHS1, EHHADH, HADHA), as in step 2 of module M00087.
(28) trans-Hexadec-2-enoyl-CoA <=> Palmitoyl-CoA. Palmitoyl-CoA + NADP+ <=> trans-Hexadec-2-enoyl-CoA + NADPH + H+ (R01278, EC 1.3.1.38). Catalysed by mitochondrial enoyl-[acyl-carrier protein] reductase / trans-2-enoyl-CoA reductase: MECR.

Cholesterol biosynthesis, FPP => cholesterol (module M00101, complete in this genome):
(1) trans,trans-Farnesyl diphosphate <=> Presqualene diphosphate. 2 trans,trans-Farnesyl diphosphate <=> Diphosphate + Presqualene diphosphate (R00702, EC 2.5.1.21). Catalysed by farnesyl-diphosphate farnesyltransferase: FDFT1 (142080048).
(2) Presqualene diphosphate <=> Squalene. Presqualene diphosphate + NADPH + H+ <=> Diphosphate + Squalene + NADP+ (R02872, EC 2.5.1.21). Catalysed by farnesyl-diphosphate farnesyltransferase: FDFT1.
(3) Squalene <=> (S)-2,3-Epoxysqualene. Squalene + Oxygen + [Reduced NADPH---hemoprotein reductase] <=> (S)-2,3-Epoxysqualene + [Oxidized NADPH---hemoprotein reductase] + H2O (R02874, EC 1.14.14.17). Catalysed by squalene monooxygenase: SQLE (142078527).
(4) (S)-2,3-Epoxysqualene <=> Lanosterol (R03199, EC 5.4.99.7). Catalysed by lanosterol synthase: LSS (142083838).
(5) Lanosterol <=> 4,4-Dimethyl-5alpha-cholesta-8,14,24-trien-3beta-ol. Lanosterol + 3 [Reduced NADPH---hemoprotein reductase] + 3 Oxygen <=> 4,4-Dimethyl-5alpha-cholesta-8,14,24-trien-3beta-ol + Formate + 3 [Oxidized NADPH---hemoprotein reductase] + 4 H2O (R05640, EC 1.14.14.154). Catalysed by sterol 14alpha-demethylase: CYP51A1 (142079498).
(6) 4,4-Dimethyl-5alpha-cholesta-8,14,24-trien-3beta-ol <=> 14-Demethyllanosterol. 14-Demethyllanosterol + NADP+ <=> 4,4-Dimethyl-5alpha-cholesta-8,14,24-trien-3beta-ol + NADPH + H+ (R05639, EC 1.3.1.70). Catalysed by Delta14-sterol reductase (lamin-B receptor): LBR (142080932).
(7) 14-Demethyllanosterol <=> 4alpha-Methylzymosterol-4-carboxylate. 14-Demethyllanosterol + 6 Ferrocytochrome b5 + 3 Oxygen + 6 H+ <=> 4alpha-Methylzymosterol-4-carboxylate + 6 Ferricytochrome b5 + 4 H2O (R07509, EC 1.14.18.9). Catalysed by methylsterol monooxygenase: MSMO1 (142081957).
(8) 4alpha-Methylzymosterol-4-carboxylate <=> 3-Keto-4-methylzymosterol. 4alpha-Methylzymosterol-4-carboxylate + NADP+ <=> 3-Keto-4-methylzymosterol + NADPH + H+ + CO2 (R07494, EC 1.1.1.170). Catalysed by sterol-4alpha-carboxylate 3-dehydrogenase (decarboxylating): NSDHL (142087847).
(9) 3-Keto-4-methylzymosterol <=> 4alpha-Methylzymosterol. 3-Keto-4-methylzymosterol + NADPH + H+ <=> 4alpha-Methylzymosterol + NADP+ (R07495, EC 1.1.1.270). Catalysed by 17beta-estradiol 17-dehydrogenase / 3beta-hydroxysteroid 3-dehydrogenase: HSD17B7 (142085076).
(10) 4alpha-Methylzymosterol <=> 4alpha-Carboxy-5alpha-cholesta-8,24-dien-3beta-ol. 4alpha-Methylzymosterol + 6 Ferrocytochrome b5 + 3 Oxygen + 6 H+ <=> 4alpha-Carboxy-5alpha-cholesta-8,24-dien-3beta-ol + 6 Ferricytochrome b5 + 4 H2O (R12403, EC 1.14.18.9). Catalysed by methylsterol monooxygenase: MSMO1.
(11) 4alpha-Carboxy-5alpha-cholesta-8,24-dien-3beta-ol <=> Zymosterone. 4alpha-Carboxy-5alpha-cholesta-8,24-dien-3beta-ol + NADP+ <=> Zymosterone + NADPH + H+ + CO2 (R12404, EC 1.1.1.170). Catalysed by sterol-4alpha-carboxylate 3-dehydrogenase (decarboxylating): NSDHL.
(12) Zymosterone <=> Zymosterol. Zymosterone + NADPH + H+ <=> Zymosterol + NADP+ (R12405, EC 1.1.1.270). Catalysed by 17beta-estradiol 17-dehydrogenase / 3beta-hydroxysteroid 3-dehydrogenase: HSD17B7.
(13) Zymosterol <=> 5alpha-Cholest-8-en-3beta-ol. Zymosterol + NADPH + H+ <=> 5alpha-Cholest-8-en-3beta-ol + NADP+ (R07498, EC 1.3.1.72). Catalysed by Delta24-sterol reductase: DHCR24 (142084748).
(14) 5alpha-Cholest-8-en-3beta-ol <=> Lathosterol. Lathosterol <=> 5alpha-Cholest-8-en-3beta-ol (R03353, EC 5.3.3.5). Catalysed by cholestenol Delta-isomerase: EBP (142074345).
(15) Lathosterol <=> 7-Dehydrocholesterol. Lathosterol + 2 Ferrocytochrome b5 + Oxygen + 2 H+ <=> 7-Dehydrocholesterol + 2 Ferricytochrome b5 + 2 H2O (R07215, EC 1.14.19.20). Catalysed by Delta7-sterol 5-desaturase: SC5D (142092674).
(16) 7-Dehydrocholesterol <=> Cholesterol. Cholesterol + NAD+ <=> 7-Dehydrocholesterol + NADH + H+ (R01451, EC 1.3.1.21). Catalysed by 7-dehydrocholesterol reductase: DHCR7 (142088224). Alternatively: Cholesterol + NADP+ <=> 7-Dehydrocholesterol + NADPH + H+ (R01456, EC 1.3.1.21). Catalysed by 7-dehydrocholesterol reductase: DHCR7.

N-glycan precursor biosynthesis (module M00055, complete in this genome):
(1) Dolichyl phosphate <=> N-Acetyl-D-glucosaminyldiphosphodolichol. UDP-N-acetyl-alpha-D-glucosamine + Dolichyl phosphate <=> UMP + N-Acetyl-D-glucosaminyldiphosphodolichol (R05969, EC 2.7.8.15). Catalysed by UDP-N-acetylglucosamine--dolichyl-phosphate N-acetylglucosaminephosphotransferase: DPAGT1 (142092583).
(2) N-Acetyl-D-glucosaminyldiphosphodolichol <=> N,N'-Chitobiosyldiphosphodolichol. UDP-N-acetyl-D-glucosamine + N-Acetyl-D-glucosaminyldiphosphodolichol <=> UDP + N,N'-Chitobiosyldiphosphodolichol (R05970, EC 2.4.1.141). Catalysed by beta-1,4-N-acetylglucosaminyltransferase: ALG13 (142087919); beta-1,4-N-acetylglucosaminyltransferase: ALG14 (142084978).
(3) N,N'-Chitobiosyldiphosphodolichol <=> (GlcNAc)2 (Man)1 (PP-Dol)1. GDP-D-mannose + N,N'-Chitobiosyldiphosphodolichol <=> GDP + G00003 (R05972, EC 2.4.1.142). Catalysed by beta-1,4-mannosyltransferase: ALG1 (142089367).
(4) (GlcNAc)2 (Man)1 (PP-Dol)1 <=> (GlcNAc)2 (Man)2 (PP-Dol)1. GDP-D-mannose + G00003 <=> GDP + G00004 (R05973, EC 2.4.1.132). Catalysed by alpha-1,3/alpha-1,6-mannosyltransferase: ALG2 (142078929).
(5) (GlcNAc)2 (Man)2 (PP-Dol)1 <=> (GlcNAc)2 (Man)3 (PP-Dol)1. GDP-D-mannose + G00004 <=> GDP + G00005 (R06238, EC 2.4.1.257). Catalysed by alpha-1,3/alpha-1,6-mannosyltransferase: ALG2.
(6) (GlcNAc)2 (Man)3 (PP-Dol)1 <=> (GlcNAc)2 (Man)4 (PP-Dol)1. G00005 + GDP-D-mannose <=> G10526 + GDP (R06127, EC 2.4.1.131). Catalysed by alpha-1,2-mannosyltransferase: ALG11 (142077703).
(7) (GlcNAc)2 (Man)4 (PP-Dol)1 <=> (GlcNAc)2 (Man)5 (PP-Dol)1. G10526 + GDP-D-mannose <=> G00006 + GDP (R06128, EC 2.4.1.131). Catalysed by alpha-1,2-mannosyltransferase: ALG11.
(8) (GlcNAc)2 (Man)5 (PP-Dol)1 <=> (GlcNAc)2 (Man)6 (PP-Dol)1. Dolichyl phosphate D-mannose + G00006 <=> Dolichyl phosphate + G10595 (R06258, EC 2.4.1.258). Catalysed by alpha-1,3-mannosyltransferase: ALG3 (142085388).
(9) (GlcNAc)2 (Man)6 (PP-Dol)1 <=> (GlcNAc)2 (Man)7 (PP-Dol)1. Dolichyl phosphate D-mannose + G10595 <=> Dolichyl phosphate + G10596 (R06259, EC 2.4.1.259). Catalysed by alpha-1,2-mannosyltransferase: ALG9 (142092646).
(10) (GlcNAc)2 (Man)7 (PP-Dol)1 <=> (GlcNAc)2 (Man)8 (PP-Dol)1. Dolichyl phosphate D-mannose + G10596 <=> Dolichyl phosphate + G10597 (R06260, EC 2.4.1.260). Catalysed by alpha-1,6-mannosyltransferase: ALG12 (142080602).
